Staphylococcus_aureus_subsp._aureus_MW2_SEED_model (yw595/SEED): Purine conversions
Organism: Staphylococcus aureus subsp. aureus MW2
30 reactions and 18 genes.

1. Deoxyinosine:orthophosphate ribosyltransferase (rxn01985), EC 2.4.2.4
   Phosphate + H+ + Deoxyinosine <=> HYXN + deoxyribose-1-phosphate  (cytosol)
   Genes: (peg.2062) or (peg.110)

2. Inosine ribohydrolase (rxn01299), EC 3.2.2.1
   H2O + Inosine <=> D-Ribose + HYXN  (cytosol)
   Genes: peg.219

3. Adenosine ribohydrolase (rxn00927), EC 3.2.2.1
   H2O + Adenosine <=> D-Ribose + Adenine  (cytosol)
   Genes: peg.219

4. Guanosine ribohydrolase (rxn01226), EC 3.2.2.1
   H2O + Guanosine <=> D-Ribose + Guanine  (cytosol)
   Genes: peg.219

5. Xanthosine ribohydrolase (rxn01545), EC 3.2.2.1
   H2O + Xanthosine <=> D-Ribose + XAN  (cytosol)
   Genes: peg.219

6. Xanthosine:orthophosphate ribosyltransferase (rxn01649), EC 2.4.2.-, 2.4.2.1
   Phosphate + H+ + Xanthosine <=> XAN + Ribose 1-phosphate  (cytosol)
   Genes: (peg.2062) or (peg.110)

7. XMP:pyrophosphate phosphoribosyltransferase (rxn01544), EC 2.4.2.8
   PRPP + XAN => PPi + XMP  (cytosol)
   Genes: peg.364

8. Xanthosine-5'-phosphate:L-glutamine amido-ligase (AMP-forming) (rxn00917), EC 6.3.5.2
   H2O + ATP + L-Glutamine + XMP => PPi + AMP + L-Glutamate + H+ + GMP  (cytosol)
   Genes: peg.367

9. NADH:guanosine-5'-phosphate oxidoreductase(deaminating) (rxn00837), EC 1.7.1.7
   NADPH + 2 H+ + GMP => NADP + NH3 + IMP  (cytosol)
   Genes: peg.1224

10. IMP:NAD+ oxidoreductase (rxn00834), EC 1.1.1.205
   H2O + NAD + IMP <=> NADH + H+ + XMP  (cytosol)
   Genes: peg.366

11. Xanthosine 5'-phosphate phosphohydrolase (rxn01961), EC 3.1.3.5
   H2O + XMP => Phosphate + H+ + Xanthosine  (cytosol)
   Genes: (peg.23) or (peg.806)

12. IMP:L-aspartate ligase (GDP-forming) (rxn00838), EC 6.3.4.4
   GTP + L-Aspartate + IMP => Phosphate + GDP + 2 H+ + Adenylosuccinate  (cytosol)
   Genes: peg.17

13. N6-(1,2-Dicarboxyethyl)AMP AMP-lyase (rxn00800), EC 4.3.2.2
   Adenylosuccinate <=> AMP + Fumarate  (cytosol)
   Genes: peg.1849

14. Inosine 5'-monophosphate phosphohydrolase (rxn00831), EC 3.1.3.5
   H2O + IMP => Phosphate + H+ + Inosine  (cytosol)
   Genes: (peg.23) or (peg.806)

15. inosine:orthophosphate ribosyltransferase (rxn01358), EC 2.4.2.15
   Phosphate + H+ + Inosine <=> HYXN + Ribose 1-phosphate  (cytosol)
   Genes: (peg.2062) or (peg.110)

16. IMP:pyrophosphate phosphoribosyltransferase (rxn00836), EC 2.4.2.8
   PRPP + HYXN => PPi + IMP  (cytosol)
   Genes: peg.465

17. Adenosine:orthophosphate ribosyltransferase (rxn01138), EC 2.4.2.1
   Phosphate + H+ + Adenosine <=> Adenine + Ribose 1-phosphate  (cytosol)
   Genes: (peg.2062) or (peg.110)

18. AMP:pyrophosphate phosphoribosyltransferase (rxn00139), EC 2.4.2.8
   PRPP + Adenine => PPi + AMP  (cytosol)
   Genes: peg.1585

19. guanosine:orthophosphate ribosyltransferase (rxn01548), EC 2.4.2.15
   Phosphate + H+ + Guanosine <=> Guanine + Ribose 1-phosphate  (cytosol)
   Genes: (peg.2062) or (peg.110)

20. GMP:pyrophosphate phosphoribosyltransferase (rxn00915), EC 2.4.2.7
   PRPP + Guanine => PPi + GMP  (cytosol)
   Genes: peg.465

21. Guanosine 5'-monophosphate phosphohydrolase (rxn00913), EC 3.1.3.5
   H2O + GMP => Phosphate + H+ + Guanosine  (cytosol)
   Genes: (peg.23) or (peg.806)

22. ATP:AMP phosphotransferase (rxn00097), EC 2.7.4.3
   ATP + AMP <=> 2 ADP  (cytosol)
   Genes: peg.2148

23. dGTP triphosphohydrolase (rxn01352), EC 3.1.5.1
   H2O + dGTP <=> H+ + Deoxyguanosine + Triphosphate  (cytosol)
   Genes: peg.566

24. ATP:deoxyguanosine 5'-phosphotransferase (rxn01444), EC 2.7.1.113
   ATP + Deoxyguanosine <=> ADP + dGMP  (cytosol)
   Genes: peg.511 and peg.512

25. 2'-Deoxyguanosine 5'-monophosphate phosphohydrolase (rxn01445), EC 3.1.3.5
   H2O + dGMP => Phosphate + H+ + Deoxyguanosine  (cytosol)
   Genes: (peg.23) or (peg.806)

26. Adenosine 5'-monophosphate phosphohydrolase (rxn00132), EC 3.1.3.5
   H2O + AMP => Phosphate + H+ + Adenosine  (cytosol)
   Genes: (peg.23) or (peg.806)

27. ATP:nucleoside-diphosphate phosphatransferase (rxn00237), EC 2.7.4.6
   ATP + GDP <=> ADP + GTP  (cytosol)
   Genes: peg.1358

28. ATP:deoxyadenosine 5'-phosphotransferase (rxn01508), EC 2.7.1.76
   ATP + Deoxyadenosine <=> ADP + dAMP  (cytosol)
   Genes: peg.511 and peg.512

29. ATP:AMP phosphotransferase (rxn01127), EC 2.7.4.3
   ATP + dAMP <=> ADP + dADP  (cytosol)
   Genes: peg.2148

30. 2'-Deoxyadenosine 5'-monophosphate phosphohydrolase (rxn01507), EC 3.1.3.5
   H2O + dAMP => Phosphate + H+ + Deoxyadenosine  (cytosol)
   Genes: (peg.23) or (peg.806)

Genes: peg.219, peg.2062, peg.110, peg.511, peg.512, peg.367, peg.1849, peg.366, peg.1224, peg.2148, peg.465, peg.1585, peg.17, peg.23, peg.806, peg.566, peg.364, peg.1358